One subsystem of Path2Models BMID000000140804, a genome-scale metabolic model of Jonesia denitrificans (strain ATCC 14870 / DSM 20603 / CIP 55134): 6 reactions and 6 genes.
The model assigns no subsystems; reactions are grouped by the KEGG pathway of their KEGG reaction, so a group may be only a fragment of its pathway. Arrows are two-way because the pipeline did not curate directions.

reaction | equation | compartment | EC | gene rule | PMID
Acetyl-CoA:acetyl-CoA C-acetyltransferase | CoA + acetoacetyl-CoA(4-) ⇌ 2 acetyl-CoA(4-) | intracellular | 2.3.1.16, 2.3.1.9 | Jden_2378 | -
2-Oxoadipate:lipoamde 2-oxidoreductase(decarboxylating and acceptor-succinylating) | 2 H(+) + 2-oxoadipate(2-) + Enzyme N6-(lipoyl)lysine ⇌ CO(2) + [Dihydrolipoyllysine-residue succinyltransferase] S-glutaryldihydrolipoyllysine | intracellular | 1.2.4.2 | Jden_1806 | -
Glutaryl-CoA:dihydrolipoamide S-succinyltransferase | dihydrolipoylprotein + glutaryl-CoA(5-) ⇌ CoA + [Dihydrolipoyllysine-residue succinyltransferase] S-glutaryldihydrolipoyllysine | intracellular | 2.3.1.61 | Jden_1476 | -
(S)-3-Hydroxybutanoyl-CoA hydro-lyase | H2O + crotonoyl-CoA(4-) ⇌ (S)-3-hydroxybutanoyl-CoA(4-) | intracellular | 4.2.1.-, 4.2.1.116, 4.2.1.17, 4.2.1.55 | MetaCyc_GH77_1439_MONOMER | -
4-Trimethylammoniobutanal:NAD+ 1-oxidoreductase | H2O + NAD(+) + 4-trimethylammoniobutanal ⇌ 2 H(+) + NADH(2-) + 4-(trimethylammonio)butanoate | intracellular | 1.2.1.3, 1.2.1.47 | Jden_1965 | -
Butanoyl-CoA:(acceptor) 2,3-oxidoreductase | H(+) + NADH(2-) + crotonoyl-CoA(4-) ⇌ butanoyl-CoA + NAD(+) | intracellular | 1.3.1.44, 1.3.8.1, 1.3.99.2 | Jden_2376 | -

Genes: Jden_2378, Jden_1806, Jden_1965, Jden_1476, Jden_2376, MetaCyc_GH77_1439_MONOMER

Subsystem: Lysine degradation